Fatty acid biosynthesis in Thermotoga maritima MSB8
Subsystem of Thermotoga maritima MSB8_GCF_000008545.1.seed (wupeng1998/PEAR), a genome-scale metabolic model of Thermotoga maritima MSB8. It holds 22 reactions and 8 genes.
The model file names no subsystems; reactions are grouped by the subsystem or pathway that their identifiers have in BiGG, VMH, KEGG or MetaCyc, so a group may be only a fragment of its pathway.

- (R)-3-Hydroxyoctanoyl-[acyl-carrier protein] ⇌ H2O + (2E)-Octenoyl-[acp] in the cytosol. (3R)-3-Hydroxybutanoyl-[acyl-carrier-protein] hydro-lyase (EC 2.3.1.85, 2.3.1.86, 4.2.1.58), encoded by WP_004080862.1.
- NADH + H+ + (2E)-Octenoyl-[acp] → NAD + Octanoyl-ACP in the cytosol. Octanoyl-[acyl-carrier protein]:malonyl-CoA C-acyltransferase(decarboxylating, oxoacyl- and enoyl-reducing) (EC 1.3.1.9, 2.3.1.86), encoded by WP_004080864.1.
- Octanoyl-ACP + Malonyl-acyl-carrierprotein- → CO2 + 3-oxodecanoyl-acp + ACP in the cytosol. Octanoyl-[acyl-carrier protein]:malonyl-[acyl-carrier-protein] C-acyltransferase (decarboxylating) (EC 2.3.1.179, 2.3.1.180, 2.3.1.41), encoded by WP_004080861.1.
- H+ + Malonyl-CoA + ACP ⇌ CoA + Malonyl-acyl-carrierprotein- in the cytosol. Malonyl-CoA:[acyl-carrier-protein] S-malonyltransferase (EC 2.3.1.39, 2.3.1.85, 2.3.1.86), encoded by WP_004081111.1 or WP_004082810.1 or WP_004080868.1.
- Butyryl-ACP + Malonyl-acyl-carrierprotein- → CO2 + 3-Oxohexanoyl-[acp] + ACP in the cytosol. butyryl-[acyl-carrier protein]:malonyl-[acyl-carrier-protein] C-acyltransferase (decarboxylating) (EC 2.3.1.179, 2.3.1.180, 2.3.1.41), encoded by WP_004080861.1.
- Acetyl-CoA + ACP ⇌ CoA + Acetyl-ACP in the cytosol. acetyl-CoA:[acyl-carrier-protein] S-acetyltransferase (EC 2.3.1.179, 2.3.1.180, 2.3.1.38), encoded by WP_004081111.1 or WP_004082810.1.
- Malonyl-acyl-carrierprotein- + Acetyl-ACP → CO2 + Acetoacetyl-ACP + ACP in the cytosol. Acyl-[acyl-carrier-protein]:malonyl-[acyl-carrier-protein] C-acyltransferase (decarboxylating) (EC 2.3.1.179, 2.3.1.180, 2.3.1.41), encoded by WP_004080861.1.
- H+ + Hexanoyl-ACP + Malonyl-acyl-carrierprotein- → CO2 + 3-oxooctanoyl-acp + ACP in the cytosol. hexanoyl-[acyl-carrier protein]:malonyl-[acyl-carrier-protein] C-acyltransferase (decarboxylating) (EC 2.3.1.179, 2.3.1.180, 2.3.1.41), encoded by WP_004080861.1.
- Decanoyl-ACP + Malonyl-acyl-carrierprotein- → CO2 + 3-oxododecanoyl-acp + ACP in the cytosol. Decanoyl-[acyl-carrier protein]:malonyl-[acyl-carrier-protein] C-acyltransferase (decarboxylating) (EC 2.3.1.179, 2.3.1.180, 2.3.1.41), encoded by WP_004080861.1.
- Dodecanoyl-ACP + Malonyl-acyl-carrierprotein- → CO2 + 3-oxotetradecanoyl-acp + ACP in the cytosol. dodecanoyl-[acyl-carrier-protein]:malonyl-[acyl-carrier-protein] C-acyltransferase (decarboxylating) (EC 2.3.1.179, 2.3.1.180, 2.3.1.41), encoded by WP_004080861.1.
- Myristoyl-ACP + Malonyl-acyl-carrierprotein- → CO2 + 3-oxohexadecanoyl-acp + ACP in the cytosol. Tetradecanoyl-[acyl-carrier protein]:malonyl-[acyl-carrier-protein] C-acyltransferase (decarboxylating) (EC 2.3.1.179, 2.3.1.180, 2.3.1.41), encoded by WP_004080861.1.
- (R)-3-Hydroxybutanoyl-[acyl-carrier protein] ⇌ H2O + But-2-enoyl-[acyl-carrier protein] in the cytosol. (3R)-3-Hydroxybutanoyl-[acyl-carrier-protein] hydro-lyase (EC 4.2.1.58), encoded by WP_004080862.1.
- NADH + 2 H+ + But-2-enoyl-[acyl-carrier protein] → NAD + Butyryl-ACP in the cytosol. Butyryl-[acyl-carrier protein]:malonyl-CoA C-acyltransferase(decarboxylating, oxoacyl- and enoyl-reducing) (EC 1.3.1.9, 2.3.1.86), encoded by WP_004080864.1.
- HMA ⇌ H2O + (2E)-Tetradecenoyl-[acp] in the cytosol. (3R)-3-Hydroxypalmitoyl-[acyl-carrier-protein] hydro-lyase (EC 2.3.1.85, 2.3.1.86, 4.2.1.59), encoded by WP_004080862.1.
- NADH + 2 H+ + (2E)-Tetradecenoyl-[acp] → NAD + Myristoyl-ACP in the cytosol. Tetradecanoyl-[acyl-carrier protein]:malonyl-CoA C-acyltransferase(decarboxylating, oxoacyl- and enoyl-reducing) (EC 1.3.1.9, 2.3.1.86), encoded by WP_004080864.1.
- NADH + 2 H+ + (2E)-Decenoyl-[acp] → NAD + Decanoyl-ACP in the cytosol. Decanoyl-[acyl-carrier protein]:malonyl-CoA C-acyltransferase(decarboxylating, oxoacyl- and enoyl-reducing) (EC 1.3.1.9, 2.3.1.86), encoded by WP_004080864.1.
- D-3-Hydroxyhexanoyl-[acp] ⇌ H2O + (2E)-Hexenoyl-[acp] in the cytosol. (3R)-3-Hydroxybutanoyl-[acyl-carrier-protein] hydro-lyase (EC 2.3.1.85, 2.3.1.86, 4.2.1.58), encoded by WP_004080862.1.
- NADH + H+ + (2E)-Hexenoyl-[acp] → NAD + Hexanoyl-ACP in the cytosol. Hexanoyl-[acyl-carrier protein]:malonyl-CoA C-acyltransferase(decarboxylating, oxoacyl- and enoyl-reducing) (EC 1.3.1.9, 2.3.1.86), encoded by WP_004080864.1.
- D-3-Hydroxydodecanoyl-[acp] ⇌ H2O + (2E)-Dodecenoyl-[acp] in the cytosol. (3R)-3-Hydroxybutanoyl-[acyl-carrier-protein] hydro-lyase (EC 2.3.1.85, 2.3.1.86, 4.2.1.58), encoded by WP_004080862.1.
- NADH + 2 H+ + (2E)-Dodecenoyl-[acp] → NAD + Dodecanoyl-ACP in the cytosol. Dodecanoyl-[acyl-carrier protein]:malonyl-CoA C-acyltransferase(decarboxylating, oxoacyl- and enoyl-reducing) (EC 1.3.1.9, 2.3.1.86), encoded by WP_004080864.1.
- ATP + Acetyl-CoA + H2CO3 → ADP + Phosphate + H+ + Malonyl-CoA in the cytosol. Acetyl-CoA:carbon-dioxide ligase (ADP-forming) (EC 6.4.1.2), encoded by WP_004081020.1 or WP_004081020.1 or WP_004081018.1.
- NADH + H+ + (2E)-Hexadecenoyl-[acp] → NAD + hexadecanoyl-acp in the cytosol. Hexadecanoyl-[acyl-carrier protein]:malonyl-CoA C-acyltransferase(decarboxylating, oxoacyl- and enoyl-reducing) (EC 1.3.1.9, 2.3.1.86), encoded by WP_004080864.1.

Genes: WP_004080862.1, WP_004080861.1, WP_004080864.1, WP_004081111.1, WP_004082810.1, WP_004080868.1, WP_004081020.1, WP_004081018.1